One subsystem of Model Exported from COBRA Toolbox (emilpaulitz/PCM), a genome-scale metabolic model of an organism or community that the file does not name: 5926 reactions and 125 genes (part 82 of 225).

2617. photosystem II, EC 1.10.3.9
   2 H2O, water [chloroplast] + 4 H+, proton [chloroplast] + 4 Photon [chloroplast] + 2 Plastoquinone-9 [chloroplast] + 0.00847227 prot_G00024 [chloroplast] + 0.00585607 prot_G00137 [chloroplast] + 0.00852701 prot_G00232 [chloroplast] + 0.0043989 prot_G00284 [chloroplast] + 0.00411388 prot_G00503 [chloroplast] + 0.00354605 prot_G00579 [chloroplast] + 0.00334461 prot_G00816 [chloroplast] + 0.00747528 prot_G01199 [chloroplast] + 0.0106338 prot_G01365 [chloroplast] + 0.0033811 prot_G01568 [chloroplast] + 0.0170967 prot_G01639 [chloroplast] + 0.0266649 prot_G01696 [chloroplast] + 0.0118793 prot_G01706 [chloroplast] + 0.0144323 prot_P56761 [chloroplast] + 0.00342562 prot_P56779 [chloroplast] + 0.00150243 prot_P56781 [chloroplast] + 0.0025454 prot_P56782 [chloroplast] + 0.00239724 prot_P56790 [chloroplast] + 0.00163125 prot_P60129 [chloroplast] + 0.00139477 prot_P61839 [chloroplast] + 0.00161446 prot_P62095 [chloroplast] + 0.00152104 prot_P62100 [chloroplast] + 0.00138054 prot_P62109 [chloroplast] + 0.00172321 prot_P62113 [chloroplast] -> O2, oxygen [chloroplast] + 4 H+, proton [thylakoidLumen] + 2 Plastoquinol-9 [chloroplast]
   Genes: ATTanz_1_CG10190 and ATTanz_1_CG10590 and ATTanz_1_CG10930 and ATTanz_1_CG10940 and ATTanz_1_1G15490 and ATTanz_1_1G42390 and ATTanz_1_1G59910 and ATTanz_1_1G70640 and ATTanz_1_2G14190 and ATTanz_1_2G29960 and ATTanz_1_3G30260 and ATTanz_1_4G14150 and ATTanz_1_5G66040 and AtCg00070 and AtCg00080 and AtCg00220 and AtCg00270 and AtCg00300 and AtCg00550 and AtCg00560 and AtCg00570 and AtCg00580 and AtCg00690 and AtCg00700
   KEGG R09503; MetaNetX MNXR112923

2618. photosystem II, EC 1.10.3.9
   2 H2O, water [chloroplast] + 4 H+, proton [chloroplast] + 4 Photon [chloroplast] + 2 Plastoquinone-9 [chloroplast] + 0.00847227 prot_G00024 [chloroplast] + 0.00585607 prot_G00137 [chloroplast] + 0.00852701 prot_G00232 [chloroplast] + 0.0043989 prot_G00284 [chloroplast] + 0.00411388 prot_G00503 [chloroplast] + 0.00354605 prot_G00579 [chloroplast] + 0.00334461 prot_G00816 [chloroplast] + 0.00747528 prot_G01199 [chloroplast] + 0.0106338 prot_G01365 [chloroplast] + 0.0170967 prot_G01601 [chloroplast] + 0.0033811 prot_G01636 [chloroplast] + 0.0266649 prot_G01698 [chloroplast] + 0.0118793 prot_G01726 [chloroplast] + 0.0144323 prot_P56761 [chloroplast] + 0.00342562 prot_P56779 [chloroplast] + 0.00150243 prot_P56781 [chloroplast] + 0.0025454 prot_P56782 [chloroplast] + 0.00239724 prot_P56790 [chloroplast] + 0.00163125 prot_P60129 [chloroplast] + 0.00139477 prot_P61839 [chloroplast] + 0.00161446 prot_P62095 [chloroplast] + 0.00152104 prot_P62100 [chloroplast] + 0.00138054 prot_P62109 [chloroplast] + 0.00172321 prot_P62113 [chloroplast] -> O2, oxygen [chloroplast] + 4 H+, proton [thylakoidLumen] + 2 Plastoquinol-9 [chloroplast]
   Genes: ATTanz_1_CG10040 and ATTanz_1_CG10540 and ATTanz_1_CG11030 and ATTanz_1_CG11040 and ATTanz_1_1G15490 and ATTanz_1_1G42390 and ATTanz_1_1G59910 and ATTanz_1_1G70640 and ATTanz_1_2G14190 and ATTanz_1_2G29960 and ATTanz_1_3G30260 and ATTanz_1_4G14150 and ATTanz_1_5G66040 and AtCg00070 and AtCg00080 and AtCg00220 and AtCg00270 and AtCg00300 and AtCg00550 and AtCg00560 and AtCg00570 and AtCg00580 and AtCg00690 and AtCg00700
   KEGG R09503; MetaNetX MNXR112923

2619. photosystem II, EC 1.10.3.9
   2 H2O, water [chloroplast] + 4 H+, proton [chloroplast] + 4 Photon [chloroplast] + 2 Plastoquinone-9 [chloroplast] + 0.00847227 prot_G00024 [chloroplast] + 0.00585607 prot_G00137 [chloroplast] + 0.00852701 prot_G00232 [chloroplast] + 0.0043989 prot_G00284 [chloroplast] + 0.00411388 prot_G00503 [chloroplast] + 0.00354605 prot_G00579 [chloroplast] + 0.00334461 prot_G00816 [chloroplast] + 0.00747528 prot_G01199 [chloroplast] + 0.0106338 prot_G01365 [chloroplast] + 0.0118793 prot_G01575 [chloroplast] + 0.0162694 prot_G01576 [chloroplast] + 0.0033811 prot_G01664 [chloroplast] + 0.0266649 prot_G01698 [chloroplast] + 0.0144323 prot_P56761 [chloroplast] + 0.00342562 prot_P56779 [chloroplast] + 0.00150243 prot_P56781 [chloroplast] + 0.0025454 prot_P56782 [chloroplast] + 0.00239724 prot_P56790 [chloroplast] + 0.00163125 prot_P60129 [chloroplast] + 0.00139477 prot_P61839 [chloroplast] + 0.00161446 prot_P62095 [chloroplast] + 0.00152104 prot_P62100 [chloroplast] + 0.00138054 prot_P62109 [chloroplast] + 0.00172321 prot_P62113 [chloroplast] -> O2, oxygen [chloroplast] + 4 H+, proton [thylakoidLumen] + 2 Plastoquinol-9 [chloroplast]
   Genes: ATTanz_1_CG10110 and ATTanz_1_CG10540 and ATTanz_1_CG10730 and ATTanz_1_CG11260 and ATTanz_1_1G15490 and ATTanz_1_1G42390 and ATTanz_1_1G59910 and ATTanz_1_1G70640 and ATTanz_1_2G14190 and ATTanz_1_2G29960 and ATTanz_1_3G30260 and ATTanz_1_4G14150 and ATTanz_1_5G66040 and AtCg00070 and AtCg00080 and AtCg00220 and AtCg00270 and AtCg00300 and AtCg00550 and AtCg00560 and AtCg00570 and AtCg00580 and AtCg00690 and AtCg00700
   KEGG R09503; MetaNetX MNXR112923

2620. photosystem II, EC 1.10.3.9
   2 H2O, water [chloroplast] + 4 H+, proton [chloroplast] + 4 Photon [chloroplast] + 2 Plastoquinone-9 [chloroplast] + 0.00847227 prot_G00024 [chloroplast] + 0.00585607 prot_G00137 [chloroplast] + 0.00852701 prot_G00232 [chloroplast] + 0.0043989 prot_G00284 [chloroplast] + 0.00411388 prot_G00503 [chloroplast] + 0.00354605 prot_G00579 [chloroplast] + 0.00334461 prot_G00816 [chloroplast] + 0.00747528 prot_G01199 [chloroplast] + 0.0106338 prot_G01365 [chloroplast] + 0.0162694 prot_G01576 [chloroplast] + 0.0106965 prot_G01588 [chloroplast] + 0.0266649 prot_G01619 [chloroplast] + 0.0033811 prot_G01636 [chloroplast] + 0.0144323 prot_P56761 [chloroplast] + 0.00342562 prot_P56779 [chloroplast] + 0.00150243 prot_P56781 [chloroplast] + 0.0025454 prot_P56782 [chloroplast] + 0.00239724 prot_P56790 [chloroplast] + 0.00163125 prot_P60129 [chloroplast] + 0.00139477 prot_P61839 [chloroplast] + 0.00161446 prot_P62095 [chloroplast] + 0.00152104 prot_P62100 [chloroplast] + 0.00138054 prot_P62109 [chloroplast] + 0.00172321 prot_P62113 [chloroplast] -> O2, oxygen [chloroplast] + 4 H+, proton [thylakoidLumen] + 2 Plastoquinol-9 [chloroplast]
   Genes: ATTanz_1_CG10360 and ATTanz_1_CG10500 and ATTanz_1_CG10730 and ATTanz_1_CG11040 and ATTanz_1_1G15490 and ATTanz_1_1G42390 and ATTanz_1_1G59910 and ATTanz_1_1G70640 and ATTanz_1_2G14190 and ATTanz_1_2G29960 and ATTanz_1_3G30260 and ATTanz_1_4G14150 and ATTanz_1_5G66040 and AtCg00070 and AtCg00080 and AtCg00220 and AtCg00270 and AtCg00300 and AtCg00550 and AtCg00560 and AtCg00570 and AtCg00580 and AtCg00690 and AtCg00700
   KEGG R09503; MetaNetX MNXR112923

2621. photosystem II, EC 1.10.3.9
   2 H2O, water [chloroplast] + 4 H+, proton [chloroplast] + 4 Photon [chloroplast] + 2 Plastoquinone-9 [chloroplast] + 0.00847227 prot_G00024 [chloroplast] + 0.00585607 prot_G00137 [chloroplast] + 0.00852701 prot_G00232 [chloroplast] + 0.0043989 prot_G00284 [chloroplast] + 0.00411388 prot_G00503 [chloroplast] + 0.00354605 prot_G00579 [chloroplast] + 0.00334461 prot_G00816 [chloroplast] + 0.00747528 prot_G01199 [chloroplast] + 0.0106338 prot_G01365 [chloroplast] + 0.0033811 prot_G01568 [chloroplast] + 0.0118793 prot_G01575 [chloroplast] + 0.0170967 prot_G01717 [chloroplast] + 0.014829 prot_G01779 [chloroplast] + 0.0144323 prot_P56761 [chloroplast] + 0.00342562 prot_P56779 [chloroplast] + 0.00150243 prot_P56781 [chloroplast] + 0.0025454 prot_P56782 [chloroplast] + 0.00239724 prot_P56790 [chloroplast] + 0.00163125 prot_P60129 [chloroplast] + 0.00139477 prot_P61839 [chloroplast] + 0.00161446 prot_P62095 [chloroplast] + 0.00152104 prot_P62100 [chloroplast] + 0.00138054 prot_P62109 [chloroplast] + 0.00172321 prot_P62113 [chloroplast] -> O2, oxygen [chloroplast] + 4 H+, proton [thylakoidLumen] + 2 Plastoquinol-9 [chloroplast]
   Genes: ATTanz_1_CG10110 and ATTanz_1_CG10430 and ATTanz_1_CG10940 and ATTanz_1_CG11150 and ATTanz_1_1G15490 and ATTanz_1_1G42390 and ATTanz_1_1G59910 and ATTanz_1_1G70640 and ATTanz_1_2G14190 and ATTanz_1_2G29960 and ATTanz_1_3G30260 and ATTanz_1_4G14150 and ATTanz_1_5G66040 and AtCg00070 and AtCg00080 and AtCg00220 and AtCg00270 and AtCg00300 and AtCg00550 and AtCg00560 and AtCg00570 and AtCg00580 and AtCg00690 and AtCg00700
   KEGG R09503; MetaNetX MNXR112923

2622. photosystem II, EC 1.10.3.9
   2 H2O, water [chloroplast] + 4 H+, proton [chloroplast] + 4 Photon [chloroplast] + 2 Plastoquinone-9 [chloroplast] + 0.00847227 prot_G00024 [chloroplast] + 0.00585607 prot_G00137 [chloroplast] + 0.00852701 prot_G00232 [chloroplast] + 0.0043989 prot_G00284 [chloroplast] + 0.00411388 prot_G00503 [chloroplast] + 0.00354605 prot_G00579 [chloroplast] + 0.00334461 prot_G00816 [chloroplast] + 0.00747528 prot_G01199 [chloroplast] + 0.0106338 prot_G01365 [chloroplast] + 0.0118793 prot_G01575 [chloroplast] + 0.0170967 prot_G01639 [chloroplast] + 0.0033811 prot_G01740 [chloroplast] + 0.014829 prot_G01779 [chloroplast] + 0.0144323 prot_P56761 [chloroplast] + 0.00342562 prot_P56779 [chloroplast] + 0.00150243 prot_P56781 [chloroplast] + 0.0025454 prot_P56782 [chloroplast] + 0.00239724 prot_P56790 [chloroplast] + 0.00163125 prot_P60129 [chloroplast] + 0.00139477 prot_P61839 [chloroplast] + 0.00161446 prot_P62095 [chloroplast] + 0.00152104 prot_P62100 [chloroplast] + 0.00138054 prot_P62109 [chloroplast] + 0.00172321 prot_P62113 [chloroplast] -> O2, oxygen [chloroplast] + 4 H+, proton [thylakoidLumen] + 2 Plastoquinol-9 [chloroplast]
   Genes: ATTanz_1_CG10110 and ATTanz_1_CG10430 and ATTanz_1_CG10930 and ATTanz_1_CG11160 and ATTanz_1_1G15490 and ATTanz_1_1G42390 and ATTanz_1_1G59910 and ATTanz_1_1G70640 and ATTanz_1_2G14190 and ATTanz_1_2G29960 and ATTanz_1_3G30260 and ATTanz_1_4G14150 and ATTanz_1_5G66040 and AtCg00070 and AtCg00080 and AtCg00220 and AtCg00270 and AtCg00300 and AtCg00550 and AtCg00560 and AtCg00570 and AtCg00580 and AtCg00690 and AtCg00700
   KEGG R09503; MetaNetX MNXR112923

2623. photosystem II, EC 1.10.3.9
   2 H2O, water [chloroplast] + 4 H+, proton [chloroplast] + 4 Photon [chloroplast] + 2 Plastoquinone-9 [chloroplast] + 0.00847227 prot_G00024 [chloroplast] + 0.00585607 prot_G00137 [chloroplast] + 0.00852701 prot_G00232 [chloroplast] + 0.0043989 prot_G00284 [chloroplast] + 0.00411388 prot_G00503 [chloroplast] + 0.00354605 prot_G00579 [chloroplast] + 0.00334461 prot_G00816 [chloroplast] + 0.00747528 prot_G01199 [chloroplast] + 0.0106338 prot_G01365 [chloroplast] + 0.0118793 prot_G01575 [chloroplast] + 0.0162694 prot_G01576 [chloroplast] + 0.0033811 prot_G01765 [chloroplast] + 0.014829 prot_G01779 [chloroplast] + 0.0144323 prot_P56761 [chloroplast] + 0.00342562 prot_P56779 [chloroplast] + 0.00150243 prot_P56781 [chloroplast] + 0.0025454 prot_P56782 [chloroplast] + 0.00239724 prot_P56790 [chloroplast] + 0.00163125 prot_P60129 [chloroplast] + 0.00139477 prot_P61839 [chloroplast] + 0.00161446 prot_P62095 [chloroplast] + 0.00152104 prot_P62100 [chloroplast] + 0.00138054 prot_P62109 [chloroplast] + 0.00172321 prot_P62113 [chloroplast] -> O2, oxygen [chloroplast] + 4 H+, proton [thylakoidLumen] + 2 Plastoquinol-9 [chloroplast]
   Genes: ATTanz_1_CG10110 and ATTanz_1_CG10430 and ATTanz_1_CG10730 and ATTanz_1_CG11360 and ATTanz_1_1G15490 and ATTanz_1_1G42390 and ATTanz_1_1G59910 and ATTanz_1_1G70640 and ATTanz_1_2G14190 and ATTanz_1_2G29960 and ATTanz_1_3G30260 and ATTanz_1_4G14150 and ATTanz_1_5G66040 and AtCg00070 and AtCg00080 and AtCg00220 and AtCg00270 and AtCg00300 and AtCg00550 and AtCg00560 and AtCg00570 and AtCg00580 and AtCg00690 and AtCg00700
   KEGG R09503; MetaNetX MNXR112923

2624. photosystem II, EC 1.10.3.9
   2 H2O, water [chloroplast] + 4 H+, proton [chloroplast] + 4 Photon [chloroplast] + 2 Plastoquinone-9 [chloroplast] + 0.00847227 prot_G00024 [chloroplast] + 0.00585607 prot_G00137 [chloroplast] + 0.00852701 prot_G00232 [chloroplast] + 0.0043989 prot_G00284 [chloroplast] + 0.00411388 prot_G00503 [chloroplast] + 0.00354605 prot_G00579 [chloroplast] + 0.00334461 prot_G00816 [chloroplast] + 0.00721216 prot_G01079 [chloroplast] + 0.0106338 prot_G01365 [chloroplast] + 0.0118793 prot_G01589 [chloroplast] + 0.0266649 prot_G01619 [chloroplast] + 0.0033811 prot_G01722 [chloroplast] + 0.0170967 prot_G01731 [chloroplast] + 0.0144323 prot_P56761 [chloroplast] + 0.00342562 prot_P56779 [chloroplast] + 0.00150243 prot_P56781 [chloroplast] + 0.0025454 prot_P56782 [chloroplast] + 0.00239724 prot_P56790 [chloroplast] + 0.00163125 prot_P60129 [chloroplast] + 0.00139477 prot_P61839 [chloroplast] + 0.00161446 prot_P62095 [chloroplast] + 0.00152104 prot_P62100 [chloroplast] + 0.00138054 prot_P62109 [chloroplast] + 0.00172321 prot_P62113 [chloroplast] -> O2, oxygen [chloroplast] + 4 H+, proton [thylakoidLumen] + 2 Plastoquinol-9 [chloroplast]
   Genes: ATTanz_1_CG10300 and ATTanz_1_CG10500 and ATTanz_1_CG11450 and ATTanz_1_CG11460 and ATTanz_1_1G15490 and ATTanz_1_1G42390 and ATTanz_1_1G59910 and ATTanz_1_1G70640 and ATTanz_1_2G14190 and ATTanz_1_2G29960 and ATTanz_1_3G30260 and ATTanz_1_4G28350 and ATTanz_1_5G66040 and AtCg00070 and AtCg00080 and AtCg00220 and AtCg00270 and AtCg00300 and AtCg00550 and AtCg00560 and AtCg00570 and AtCg00580 and AtCg00690 and AtCg00700
   KEGG R09503; MetaNetX MNXR112923

2625. photosystem II, EC 1.10.3.9
   2 H2O, water [chloroplast] + 4 H+, proton [chloroplast] + 4 Photon [chloroplast] + 2 Plastoquinone-9 [chloroplast] + 0.00847227 prot_G00024 [chloroplast] + 0.00585607 prot_G00137 [chloroplast] + 0.00852701 prot_G00232 [chloroplast] + 0.0043989 prot_G00284 [chloroplast] + 0.00411388 prot_G00503 [chloroplast] + 0.00354605 prot_G00579 [chloroplast] + 0.00334461 prot_G00816 [chloroplast] + 0.00747528 prot_G01199 [chloroplast] + 0.0106338 prot_G01365 [chloroplast] + 0.0033811 prot_G01568 [chloroplast] + 0.0266649 prot_G01619 [chloroplast] + 0.0170967 prot_G01717 [chloroplast] + 0.0118793 prot_G01726 [chloroplast] + 0.0144323 prot_P56761 [chloroplast] + 0.00342562 prot_P56779 [chloroplast] + 0.00150243 prot_P56781 [chloroplast] + 0.0025454 prot_P56782 [chloroplast] + 0.00239724 prot_P56790 [chloroplast] + 0.00163125 prot_P60129 [chloroplast] + 0.00139477 prot_P61839 [chloroplast] + 0.00161446 prot_P62095 [chloroplast] + 0.00152104 prot_P62100 [chloroplast] + 0.00138054 prot_P62109 [chloroplast] + 0.00172321 prot_P62113 [chloroplast] -> O2, oxygen [chloroplast] + 4 H+, proton [thylakoidLumen] + 2 Plastoquinol-9 [chloroplast]
   Genes: ATTanz_1_CG10040 and ATTanz_1_CG10500 and ATTanz_1_CG10940 and ATTanz_1_CG11150 and ATTanz_1_1G15490 and ATTanz_1_1G42390 and ATTanz_1_1G59910 and ATTanz_1_1G70640 and ATTanz_1_2G14190 and ATTanz_1_2G29960 and ATTanz_1_3G30260 and ATTanz_1_4G14150 and ATTanz_1_5G66040 and AtCg00070 and AtCg00080 and AtCg00220 and AtCg00270 and AtCg00300 and AtCg00550 and AtCg00560 and AtCg00570 and AtCg00580 and AtCg00690 and AtCg00700
   KEGG R09503; MetaNetX MNXR112923

2626. photosystem II, EC 1.10.3.9
   2 H2O, water [chloroplast] + 4 H+, proton [chloroplast] + 4 Photon [chloroplast] + 2 Plastoquinone-9 [chloroplast] + 0.00847227 prot_G00024 [chloroplast] + 0.00585607 prot_G00137 [chloroplast] + 0.00852701 prot_G00232 [chloroplast] + 0.0043989 prot_G00284 [chloroplast] + 0.00411388 prot_G00503 [chloroplast] + 0.00354605 prot_G00579 [chloroplast] + 0.00334461 prot_G00816 [chloroplast] + 0.00747528 prot_G01199 [chloroplast] + 0.0106338 prot_G01365 [chloroplast] + 0.0266649 prot_G01619 [chloroplast] + 0.0170967 prot_G01639 [chloroplast] + 0.0118793 prot_G01726 [chloroplast] + 0.0033811 prot_G01740 [chloroplast] + 0.0144323 prot_P56761 [chloroplast] + 0.00342562 prot_P56779 [chloroplast] + 0.00150243 prot_P56781 [chloroplast] + 0.0025454 prot_P56782 [chloroplast] + 0.00239724 prot_P56790 [chloroplast] + 0.00163125 prot_P60129 [chloroplast] + 0.00139477 prot_P61839 [chloroplast] + 0.00161446 prot_P62095 [chloroplast] + 0.00152104 prot_P62100 [chloroplast] + 0.00138054 prot_P62109 [chloroplast] + 0.00172321 prot_P62113 [chloroplast] -> O2, oxygen [chloroplast] + 4 H+, proton [thylakoidLumen] + 2 Plastoquinol-9 [chloroplast]
   Genes: ATTanz_1_CG10040 and ATTanz_1_CG10500 and ATTanz_1_CG10930 and ATTanz_1_CG11160 and ATTanz_1_1G15490 and ATTanz_1_1G42390 and ATTanz_1_1G59910 and ATTanz_1_1G70640 and ATTanz_1_2G14190 and ATTanz_1_2G29960 and ATTanz_1_3G30260 and ATTanz_1_4G14150 and ATTanz_1_5G66040 and AtCg00070 and AtCg00080 and AtCg00220 and AtCg00270 and AtCg00300 and AtCg00550 and AtCg00560 and AtCg00570 and AtCg00580 and AtCg00690 and AtCg00700
   KEGG R09503; MetaNetX MNXR112923

2627. photosystem II, EC 1.10.3.9
   2 H2O, water [chloroplast] + 4 H+, proton [chloroplast] + 4 Photon [chloroplast] + 2 Plastoquinone-9 [chloroplast] + 0.00847227 prot_G00024 [chloroplast] + 0.00585607 prot_G00137 [chloroplast] + 0.00852701 prot_G00232 [chloroplast] + 0.0043989 prot_G00284 [chloroplast] + 0.00411388 prot_G00503 [chloroplast] + 0.00354605 prot_G00579 [chloroplast] + 0.00334461 prot_G00816 [chloroplast] + 0.00747528 prot_G01199 [chloroplast] + 0.0106338 prot_G01365 [chloroplast] + 0.0162694 prot_G01576 [chloroplast] + 0.0266649 prot_G01619 [chloroplast] + 0.0118793 prot_G01726 [chloroplast] + 0.0033811 prot_G01765 [chloroplast] + 0.0144323 prot_P56761 [chloroplast] + 0.00342562 prot_P56779 [chloroplast] + 0.00150243 prot_P56781 [chloroplast] + 0.0025454 prot_P56782 [chloroplast] + 0.00239724 prot_P56790 [chloroplast] + 0.00163125 prot_P60129 [chloroplast] + 0.00139477 prot_P61839 [chloroplast] + 0.00161446 prot_P62095 [chloroplast] + 0.00152104 prot_P62100 [chloroplast] + 0.00138054 prot_P62109 [chloroplast] + 0.00172321 prot_P62113 [chloroplast] -> O2, oxygen [chloroplast] + 4 H+, proton [thylakoidLumen] + 2 Plastoquinol-9 [chloroplast]
   Genes: ATTanz_1_CG10040 and ATTanz_1_CG10500 and ATTanz_1_CG10730 and ATTanz_1_CG11360 and ATTanz_1_1G15490 and ATTanz_1_1G42390 and ATTanz_1_1G59910 and ATTanz_1_1G70640 and ATTanz_1_2G14190 and ATTanz_1_2G29960 and ATTanz_1_3G30260 and ATTanz_1_4G14150 and ATTanz_1_5G66040 and AtCg00070 and AtCg00080 and AtCg00220 and AtCg00270 and AtCg00300 and AtCg00550 and AtCg00560 and AtCg00570 and AtCg00580 and AtCg00690 and AtCg00700
   KEGG R09503; MetaNetX MNXR112923

2628. photosystem II, EC 1.10.3.9
   2 H2O, water [chloroplast] + 4 H+, proton [chloroplast] + 4 Photon [chloroplast] + 2 Plastoquinone-9 [chloroplast] + 0.00847227 prot_G00024 [chloroplast] + 0.00585607 prot_G00137 [chloroplast] + 0.00852701 prot_G00232 [chloroplast] + 0.0043989 prot_G00284 [chloroplast] + 0.00411388 prot_G00503 [chloroplast] + 0.00354605 prot_G00579 [chloroplast] + 0.00334461 prot_G00816 [chloroplast] + 0.00747528 prot_G01199 [chloroplast] + 0.0106338 prot_G01365 [chloroplast] + 0.0033811 prot_G01568 [chloroplast] + 0.0162694 prot_G01576 [chloroplast] + 0.0106965 prot_G01588 [chloroplast] + 0.0266649 prot_G01696 [chloroplast] + 0.0144323 prot_P56761 [chloroplast] + 0.00342562 prot_P56779 [chloroplast] + 0.00150243 prot_P56781 [chloroplast] + 0.0025454 prot_P56782 [chloroplast] + 0.00239724 prot_P56790 [chloroplast] + 0.00163125 prot_P60129 [chloroplast] + 0.00139477 prot_P61839 [chloroplast] + 0.00161446 prot_P62095 [chloroplast] + 0.00152104 prot_P62100 [chloroplast] + 0.00138054 prot_P62109 [chloroplast] + 0.00172321 prot_P62113 [chloroplast] -> O2, oxygen [chloroplast] + 4 H+, proton [thylakoidLumen] + 2 Plastoquinol-9 [chloroplast]
   Genes: ATTanz_1_CG10360 and ATTanz_1_CG10590 and ATTanz_1_CG10730 and ATTanz_1_CG10940 and ATTanz_1_1G15490 and ATTanz_1_1G42390 and ATTanz_1_1G59910 and ATTanz_1_1G70640 and ATTanz_1_2G14190 and ATTanz_1_2G29960 and ATTanz_1_3G30260 and ATTanz_1_4G14150 and ATTanz_1_5G66040 and AtCg00070 and AtCg00080 and AtCg00220 and AtCg00270 and AtCg00300 and AtCg00550 and AtCg00560 and AtCg00570 and AtCg00580 and AtCg00690 and AtCg00700
   KEGG R09503; MetaNetX MNXR112923

2629. photosystem II, EC 1.10.3.9
   2 H2O, water [chloroplast] + 4 H+, proton [chloroplast] + 4 Photon [chloroplast] + 2 Plastoquinone-9 [chloroplast] + 0.00847227 prot_G00024 [chloroplast] + 0.00585607 prot_G00137 [chloroplast] + 0.00852701 prot_G00232 [chloroplast] + 0.0043989 prot_G00284 [chloroplast] + 0.00411388 prot_G00503 [chloroplast] + 0.00354605 prot_G00579 [chloroplast] + 0.00334461 prot_G00816 [chloroplast] + 0.00747528 prot_G01199 [chloroplast] + 0.0106338 prot_G01365 [chloroplast] + 0.0162694 prot_G01576 [chloroplast] + 0.0118793 prot_G01589 [chloroplast] + 0.0033811 prot_G01740 [chloroplast] + 0.014829 prot_G01779 [chloroplast] + 0.0144323 prot_P56761 [chloroplast] + 0.00342562 prot_P56779 [chloroplast] + 0.00150243 prot_P56781 [chloroplast] + 0.0025454 prot_P56782 [chloroplast] + 0.00239724 prot_P56790 [chloroplast] + 0.00163125 prot_P60129 [chloroplast] + 0.00139477 prot_P61839 [chloroplast] + 0.00161446 prot_P62095 [chloroplast] + 0.00152104 prot_P62100 [chloroplast] + 0.00138054 prot_P62109 [chloroplast] + 0.00172321 prot_P62113 [chloroplast] -> O2, oxygen [chloroplast] + 4 H+, proton [thylakoidLumen] + 2 Plastoquinol-9 [chloroplast]
   Genes: ATTanz_1_CG10300 and ATTanz_1_CG10430 and ATTanz_1_CG10730 and ATTanz_1_CG11160 and ATTanz_1_1G15490 and ATTanz_1_1G42390 and ATTanz_1_1G59910 and ATTanz_1_1G70640 and ATTanz_1_2G14190 and ATTanz_1_2G29960 and ATTanz_1_3G30260 and ATTanz_1_4G14150 and ATTanz_1_5G66040 and AtCg00070 and AtCg00080 and AtCg00220 and AtCg00270 and AtCg00300 and AtCg00550 and AtCg00560 and AtCg00570 and AtCg00580 and AtCg00690 and AtCg00700
   KEGG R09503; MetaNetX MNXR112923

2630. photosystem II, EC 1.10.3.9
   2 H2O, water [chloroplast] + 4 H+, proton [chloroplast] + 4 Photon [chloroplast] + 2 Plastoquinone-9 [chloroplast] + 0.00847227 prot_G00024 [chloroplast] + 0.00585607 prot_G00137 [chloroplast] + 0.00852701 prot_G00232 [chloroplast] + 0.0043989 prot_G00284 [chloroplast] + 0.00411388 prot_G00503 [chloroplast] + 0.00354605 prot_G00579 [chloroplast] + 0.00334461 prot_G00816 [chloroplast] + 0.00747528 prot_G01199 [chloroplast] + 0.0106338 prot_G01365 [chloroplast] + 0.0162694 prot_G01576 [chloroplast] + 0.0266649 prot_G01698 [chloroplast] + 0.0118793 prot_G01706 [chloroplast] + 0.0033811 prot_G01740 [chloroplast] + 0.0144323 prot_P56761 [chloroplast] + 0.00342562 prot_P56779 [chloroplast] + 0.00150243 prot_P56781 [chloroplast] + 0.0025454 prot_P56782 [chloroplast] + 0.00239724 prot_P56790 [chloroplast] + 0.00163125 prot_P60129 [chloroplast] + 0.00139477 prot_P61839 [chloroplast] + 0.00161446 prot_P62095 [chloroplast] + 0.00152104 prot_P62100 [chloroplast] + 0.00138054 prot_P62109 [chloroplast] + 0.00172321 prot_P62113 [chloroplast] -> O2, oxygen [chloroplast] + 4 H+, proton [thylakoidLumen] + 2 Plastoquinol-9 [chloroplast]
   Genes: ATTanz_1_CG10190 and ATTanz_1_CG10540 and ATTanz_1_CG10730 and ATTanz_1_CG11160 and ATTanz_1_1G15490 and ATTanz_1_1G42390 and ATTanz_1_1G59910 and ATTanz_1_1G70640 and ATTanz_1_2G14190 and ATTanz_1_2G29960 and ATTanz_1_3G30260 and ATTanz_1_4G14150 and ATTanz_1_5G66040 and AtCg00070 and AtCg00080 and AtCg00220 and AtCg00270 and AtCg00300 and AtCg00550 and AtCg00560 and AtCg00570 and AtCg00580 and AtCg00690 and AtCg00700
   KEGG R09503; MetaNetX MNXR112923

2631. photosystem II, EC 1.10.3.9
   2 H2O, water [chloroplast] + 4 H+, proton [chloroplast] + 4 Photon [chloroplast] + 2 Plastoquinone-9 [chloroplast] + 0.00847227 prot_G00024 [chloroplast] + 0.00585607 prot_G00137 [chloroplast] + 0.00852701 prot_G00232 [chloroplast] + 0.0043989 prot_G00284 [chloroplast] + 0.00411388 prot_G00503 [chloroplast] + 0.00354605 prot_G00579 [chloroplast] + 0.00334461 prot_G00816 [chloroplast] + 0.00747528 prot_G01199 [chloroplast] + 0.0106338 prot_G01365 [chloroplast] + 0.0033811 prot_G01568 [chloroplast] + 0.0118793 prot_G01575 [chloroplast] + 0.0170967 prot_G01601 [chloroplast] + 0.0266649 prot_G01698 [chloroplast] + 0.0144323 prot_P56761 [chloroplast] + 0.00342562 prot_P56779 [chloroplast] + 0.00150243 prot_P56781 [chloroplast] + 0.0025454 prot_P56782 [chloroplast] + 0.00239724 prot_P56790 [chloroplast] + 0.00163125 prot_P60129 [chloroplast] + 0.00139477 prot_P61839 [chloroplast] + 0.00161446 prot_P62095 [chloroplast] + 0.00152104 prot_P62100 [chloroplast] + 0.00138054 prot_P62109 [chloroplast] + 0.00172321 prot_P62113 [chloroplast] -> O2, oxygen [chloroplast] + 4 H+, proton [thylakoidLumen] + 2 Plastoquinol-9 [chloroplast]
   Genes: ATTanz_1_CG10110 and ATTanz_1_CG10540 and ATTanz_1_CG10940 and ATTanz_1_CG11030 and ATTanz_1_1G15490 and ATTanz_1_1G42390 and ATTanz_1_1G59910 and ATTanz_1_1G70640 and ATTanz_1_2G14190 and ATTanz_1_2G29960 and ATTanz_1_3G30260 and ATTanz_1_4G14150 and ATTanz_1_5G66040 and AtCg00070 and AtCg00080 and AtCg00220 and AtCg00270 and AtCg00300 and AtCg00550 and AtCg00560 and AtCg00570 and AtCg00580 and AtCg00690 and AtCg00700
   KEGG R09503; MetaNetX MNXR112923

2632. photosystem II, EC 1.10.3.9
   2 H2O, water [chloroplast] + 4 H+, proton [chloroplast] + 4 Photon [chloroplast] + 2 Plastoquinone-9 [chloroplast] + 0.00847227 prot_G00024 [chloroplast] + 0.00585607 prot_G00137 [chloroplast] + 0.00852701 prot_G00232 [chloroplast] + 0.0043989 prot_G00284 [chloroplast] + 0.00411388 prot_G00503 [chloroplast] + 0.00354605 prot_G00579 [chloroplast] + 0.00334461 prot_G00816 [chloroplast] + 0.00747528 prot_G01199 [chloroplast] + 0.0106338 prot_G01365 [chloroplast] + 0.0118793 prot_G01575 [chloroplast] + 0.0033811 prot_G01636 [chloroplast] + 0.0170967 prot_G01639 [chloroplast] + 0.0266649 prot_G01698 [chloroplast] + 0.0144323 prot_P56761 [chloroplast] + 0.00342562 prot_P56779 [chloroplast] + 0.00150243 prot_P56781 [chloroplast] + 0.0025454 prot_P56782 [chloroplast] + 0.00239724 prot_P56790 [chloroplast] + 0.00163125 prot_P60129 [chloroplast] + 0.00139477 prot_P61839 [chloroplast] + 0.00161446 prot_P62095 [chloroplast] + 0.00152104 prot_P62100 [chloroplast] + 0.00138054 prot_P62109 [chloroplast] + 0.00172321 prot_P62113 [chloroplast] -> O2, oxygen [chloroplast] + 4 H+, proton [thylakoidLumen] + 2 Plastoquinol-9 [chloroplast]
   Genes: ATTanz_1_CG10110 and ATTanz_1_CG10540 and ATTanz_1_CG10930 and ATTanz_1_CG11040 and ATTanz_1_1G15490 and ATTanz_1_1G42390 and ATTanz_1_1G59910 and ATTanz_1_1G70640 and ATTanz_1_2G14190 and ATTanz_1_2G29960 and ATTanz_1_3G30260 and ATTanz_1_4G14150 and ATTanz_1_5G66040 and AtCg00070 and AtCg00080 and AtCg00220 and AtCg00270 and AtCg00300 and AtCg00550 and AtCg00560 and AtCg00570 and AtCg00580 and AtCg00690 and AtCg00700
   KEGG R09503; MetaNetX MNXR112923

2633. photosystem II, EC 1.10.3.9
   2 H2O, water [chloroplast] + 4 H+, proton [chloroplast] + 4 Photon [chloroplast] + 2 Plastoquinone-9 [chloroplast] + 0.00847227 prot_G00024 [chloroplast] + 0.00585607 prot_G00137 [chloroplast] + 0.00852701 prot_G00232 [chloroplast] + 0.0043989 prot_G00284 [chloroplast] + 0.00411388 prot_G00503 [chloroplast] + 0.00354605 prot_G00579 [chloroplast] + 0.00334461 prot_G00816 [chloroplast] + 0.00747528 prot_G01199 [chloroplast] + 0.0106338 prot_G01365 [chloroplast] + 0.0162694 prot_G01576 [chloroplast] + 0.0033811 prot_G01664 [chloroplast] + 0.0266649 prot_G01696 [chloroplast] + 0.0118793 prot_G01726 [chloroplast] + 0.0144323 prot_P56761 [chloroplast] + 0.00342562 prot_P56779 [chloroplast] + 0.00150243 prot_P56781 [chloroplast] + 0.0025454 prot_P56782 [chloroplast] + 0.00239724 prot_P56790 [chloroplast] + 0.00163125 prot_P60129 [chloroplast] + 0.00139477 prot_P61839 [chloroplast] + 0.00161446 prot_P62095 [chloroplast] + 0.00152104 prot_P62100 [chloroplast] + 0.00138054 prot_P62109 [chloroplast] + 0.00172321 prot_P62113 [chloroplast] -> O2, oxygen [chloroplast] + 4 H+, proton [thylakoidLumen] + 2 Plastoquinol-9 [chloroplast]
   Genes: ATTanz_1_CG10040 and ATTanz_1_CG10590 and ATTanz_1_CG10730 and ATTanz_1_CG11260 and ATTanz_1_1G15490 and ATTanz_1_1G42390 and ATTanz_1_1G59910 and ATTanz_1_1G70640 and ATTanz_1_2G14190 and ATTanz_1_2G29960 and ATTanz_1_3G30260 and ATTanz_1_4G14150 and ATTanz_1_5G66040 and AtCg00070 and AtCg00080 and AtCg00220 and AtCg00270 and AtCg00300 and AtCg00550 and AtCg00560 and AtCg00570 and AtCg00580 and AtCg00690 and AtCg00700
   KEGG R09503; MetaNetX MNXR112923

2634. photosystem II, EC 1.10.3.9
   2 H2O, water [chloroplast] + 4 H+, proton [chloroplast] + 4 Photon [chloroplast] + 2 Plastoquinone-9 [chloroplast] + 0.00847227 prot_G00024 [chloroplast] + 0.00585607 prot_G00137 [chloroplast] + 0.00852701 prot_G00232 [chloroplast] + 0.0043989 prot_G00284 [chloroplast] + 0.00411388 prot_G00503 [chloroplast] + 0.00354605 prot_G00579 [chloroplast] + 0.00334461 prot_G00816 [chloroplast] + 0.00747528 prot_G01199 [chloroplast] + 0.0106338 prot_G01365 [chloroplast] + 0.0162694 prot_G01576 [chloroplast] + 0.0118793 prot_G01589 [chloroplast] + 0.0033811 prot_G01636 [chloroplast] + 0.0266649 prot_G01698 [chloroplast] + 0.0144323 prot_P56761 [chloroplast] + 0.00342562 prot_P56779 [chloroplast] + 0.00150243 prot_P56781 [chloroplast] + 0.0025454 prot_P56782 [chloroplast] + 0.00239724 prot_P56790 [chloroplast] + 0.00163125 prot_P60129 [chloroplast] + 0.00139477 prot_P61839 [chloroplast] + 0.00161446 prot_P62095 [chloroplast] + 0.00152104 prot_P62100 [chloroplast] + 0.00138054 prot_P62109 [chloroplast] + 0.00172321 prot_P62113 [chloroplast] -> O2, oxygen [chloroplast] + 4 H+, proton [thylakoidLumen] + 2 Plastoquinol-9 [chloroplast]
   Genes: ATTanz_1_CG10300 and ATTanz_1_CG10540 and ATTanz_1_CG10730 and ATTanz_1_CG11040 and ATTanz_1_1G15490 and ATTanz_1_1G42390 and ATTanz_1_1G59910 and ATTanz_1_1G70640 and ATTanz_1_2G14190 and ATTanz_1_2G29960 and ATTanz_1_3G30260 and ATTanz_1_4G14150 and ATTanz_1_5G66040 and AtCg00070 and AtCg00080 and AtCg00220 and AtCg00270 and AtCg00300 and AtCg00550 and AtCg00560 and AtCg00570 and AtCg00580 and AtCg00690 and AtCg00700
   KEGG R09503; MetaNetX MNXR112923

2635. photosystem II, EC 1.10.3.9
   2 H2O, water [chloroplast] + 4 H+, proton [chloroplast] + 4 Photon [chloroplast] + 2 Plastoquinone-9 [chloroplast] + 0.00847227 prot_G00024 [chloroplast] + 0.00585607 prot_G00137 [chloroplast] + 0.00852701 prot_G00232 [chloroplast] + 0.0043989 prot_G00284 [chloroplast] + 0.00411388 prot_G00503 [chloroplast] + 0.00354605 prot_G00579 [chloroplast] + 0.00334461 prot_G00816 [chloroplast] + 0.00721216 prot_G01079 [chloroplast] + 0.0106338 prot_G01365 [chloroplast] + 0.0266649 prot_G01619 [chloroplast] + 0.0033811 prot_G01684 [chloroplast] + 0.0118793 prot_G01706 [chloroplast] + 0.0170967 prot_G01731 [chloroplast] + 0.0144323 prot_P56761 [chloroplast] + 0.00342562 prot_P56779 [chloroplast] + 0.00150243 prot_P56781 [chloroplast] + 0.0025454 prot_P56782 [chloroplast] + 0.00239724 prot_P56790 [chloroplast] + 0.00163125 prot_P60129 [chloroplast] + 0.00139477 prot_P61839 [chloroplast] + 0.00161446 prot_P62095 [chloroplast] + 0.00152104 prot_P62100 [chloroplast] + 0.00138054 prot_P62109 [chloroplast] + 0.00172321 prot_P62113 [chloroplast] -> O2, oxygen [chloroplast] + 4 H+, proton [thylakoidLumen] + 2 Plastoquinol-9 [chloroplast]
   Genes: ATTanz_1_CG10190 and ATTanz_1_CG10500 and ATTanz_1_CG11450 and ATTanz_1_CG11570 and ATTanz_1_1G15490 and ATTanz_1_1G42390 and ATTanz_1_1G59910 and ATTanz_1_1G70640 and ATTanz_1_2G14190 and ATTanz_1_2G29960 and ATTanz_1_3G30260 and ATTanz_1_4G28350 and ATTanz_1_5G66040 and AtCg00070 and AtCg00080 and AtCg00220 and AtCg00270 and AtCg00300 and AtCg00550 and AtCg00560 and AtCg00570 and AtCg00580 and AtCg00690 and AtCg00700
   KEGG R09503; MetaNetX MNXR112923

2636. photosystem II, EC 1.10.3.9
   2 H2O, water [chloroplast] + 4 H+, proton [chloroplast] + 4 Photon [chloroplast] + 2 Plastoquinone-9 [chloroplast] + 0.00847227 prot_G00024 [chloroplast] + 0.00585607 prot_G00137 [chloroplast] + 0.00852701 prot_G00232 [chloroplast] + 0.0043989 prot_G00284 [chloroplast] + 0.00411388 prot_G00503 [chloroplast] + 0.00354605 prot_G00579 [chloroplast] + 0.00334461 prot_G00816 [chloroplast] + 0.00747528 prot_G01199 [chloroplast] + 0.0106338 prot_G01365 [chloroplast] + 0.0162694 prot_G01576 [chloroplast] + 0.0033811 prot_G01664 [chloroplast] + 0.0118793 prot_G01706 [chloroplast] + 0.014829 prot_G01779 [chloroplast] + 0.0144323 prot_P56761 [chloroplast] + 0.00342562 prot_P56779 [chloroplast] + 0.00150243 prot_P56781 [chloroplast] + 0.0025454 prot_P56782 [chloroplast] + 0.00239724 prot_P56790 [chloroplast] + 0.00163125 prot_P60129 [chloroplast] + 0.00139477 prot_P61839 [chloroplast] + 0.00161446 prot_P62095 [chloroplast] + 0.00152104 prot_P62100 [chloroplast] + 0.00138054 prot_P62109 [chloroplast] + 0.00172321 prot_P62113 [chloroplast] -> O2, oxygen [chloroplast] + 4 H+, proton [thylakoidLumen] + 2 Plastoquinol-9 [chloroplast]
   Genes: ATTanz_1_CG10190 and ATTanz_1_CG10430 and ATTanz_1_CG10730 and ATTanz_1_CG11260 and ATTanz_1_1G15490 and ATTanz_1_1G42390 and ATTanz_1_1G59910 and ATTanz_1_1G70640 and ATTanz_1_2G14190 and ATTanz_1_2G29960 and ATTanz_1_3G30260 and ATTanz_1_4G14150 and ATTanz_1_5G66040 and AtCg00070 and AtCg00080 and AtCg00220 and AtCg00270 and AtCg00300 and AtCg00550 and AtCg00560 and AtCg00570 and AtCg00580 and AtCg00690 and AtCg00700
   KEGG R09503; MetaNetX MNXR112923

2637. photosystem II, EC 1.10.3.9
   2 H2O, water [chloroplast] + 4 H+, proton [chloroplast] + 4 Photon [chloroplast] + 2 Plastoquinone-9 [chloroplast] + 0.00847227 prot_G00024 [chloroplast] + 0.00585607 prot_G00137 [chloroplast] + 0.00852701 prot_G00232 [chloroplast] + 0.0043989 prot_G00284 [chloroplast] + 0.00411388 prot_G00503 [chloroplast] + 0.00354605 prot_G00579 [chloroplast] + 0.00334461 prot_G00816 [chloroplast] + 0.00747528 prot_G01199 [chloroplast] + 0.0106338 prot_G01365 [chloroplast] + 0.0118793 prot_G01575 [chloroplast] + 0.0170967 prot_G01601 [chloroplast] + 0.0033811 prot_G01636 [chloroplast] + 0.014829 prot_G01779 [chloroplast] + 0.0144323 prot_P56761 [chloroplast] + 0.00342562 prot_P56779 [chloroplast] + 0.00150243 prot_P56781 [chloroplast] + 0.0025454 prot_P56782 [chloroplast] + 0.00239724 prot_P56790 [chloroplast] + 0.00163125 prot_P60129 [chloroplast] + 0.00139477 prot_P61839 [chloroplast] + 0.00161446 prot_P62095 [chloroplast] + 0.00152104 prot_P62100 [chloroplast] + 0.00138054 prot_P62109 [chloroplast] + 0.00172321 prot_P62113 [chloroplast] -> O2, oxygen [chloroplast] + 4 H+, proton [thylakoidLumen] + 2 Plastoquinol-9 [chloroplast]
   Genes: ATTanz_1_CG10110 and ATTanz_1_CG10430 and ATTanz_1_CG11030 and ATTanz_1_CG11040 and ATTanz_1_1G15490 and ATTanz_1_1G42390 and ATTanz_1_1G59910 and ATTanz_1_1G70640 and ATTanz_1_2G14190 and ATTanz_1_2G29960 and ATTanz_1_3G30260 and ATTanz_1_4G14150 and ATTanz_1_5G66040 and AtCg00070 and AtCg00080 and AtCg00220 and AtCg00270 and AtCg00300 and AtCg00550 and AtCg00560 and AtCg00570 and AtCg00580 and AtCg00690 and AtCg00700
   KEGG R09503; MetaNetX MNXR112923

2638. photosystem II, EC 1.10.3.9
   2 H2O, water [chloroplast] + 4 H+, proton [chloroplast] + 4 Photon [chloroplast] + 2 Plastoquinone-9 [chloroplast] + 0.00847227 prot_G00024 [chloroplast] + 0.00585607 prot_G00137 [chloroplast] + 0.00852701 prot_G00232 [chloroplast] + 0.0043989 prot_G00284 [chloroplast] + 0.00411388 prot_G00503 [chloroplast] + 0.00354605 prot_G00579 [chloroplast] + 0.00334461 prot_G00816 [chloroplast] + 0.00747528 prot_G01199 [chloroplast] + 0.0106338 prot_G01365 [chloroplast] + 0.0170967 prot_G01601 [chloroplast] + 0.0266649 prot_G01619 [chloroplast] + 0.0033811 prot_G01636 [chloroplast] + 0.0118793 prot_G01726 [chloroplast] + 0.0144323 prot_P56761 [chloroplast] + 0.00342562 prot_P56779 [chloroplast] + 0.00150243 prot_P56781 [chloroplast] + 0.0025454 prot_P56782 [chloroplast] + 0.00239724 prot_P56790 [chloroplast] + 0.00163125 prot_P60129 [chloroplast] + 0.00139477 prot_P61839 [chloroplast] + 0.00161446 prot_P62095 [chloroplast] + 0.00152104 prot_P62100 [chloroplast] + 0.00138054 prot_P62109 [chloroplast] + 0.00172321 prot_P62113 [chloroplast] -> O2, oxygen [chloroplast] + 4 H+, proton [thylakoidLumen] + 2 Plastoquinol-9 [chloroplast]
   Genes: ATTanz_1_CG10040 and ATTanz_1_CG10500 and ATTanz_1_CG11030 and ATTanz_1_CG11040 and ATTanz_1_1G15490 and ATTanz_1_1G42390 and ATTanz_1_1G59910 and ATTanz_1_1G70640 and ATTanz_1_2G14190 and ATTanz_1_2G29960 and ATTanz_1_3G30260 and ATTanz_1_4G14150 and ATTanz_1_5G66040 and AtCg00070 and AtCg00080 and AtCg00220 and AtCg00270 and AtCg00300 and AtCg00550 and AtCg00560 and AtCg00570 and AtCg00580 and AtCg00690 and AtCg00700
   KEGG R09503; MetaNetX MNXR112923

2639. photosystem II, EC 1.10.3.9
   2 H2O, water [chloroplast] + 4 H+, proton [chloroplast] + 4 Photon [chloroplast] + 2 Plastoquinone-9 [chloroplast] + 0.00847227 prot_G00024 [chloroplast] + 0.00585607 prot_G00137 [chloroplast] + 0.00852701 prot_G00232 [chloroplast] + 0.0043989 prot_G00284 [chloroplast] + 0.00411388 prot_G00503 [chloroplast] + 0.00354605 prot_G00579 [chloroplast] + 0.00334461 prot_G00816 [chloroplast] + 0.00747528 prot_G01199 [chloroplast] + 0.0106338 prot_G01365 [chloroplast] + 0.0033811 prot_G01568 [chloroplast] + 0.0118793 prot_G01589 [chloroplast] + 0.0170967 prot_G01639 [chloroplast] + 0.014829 prot_G01779 [chloroplast] + 0.0144323 prot_P56761 [chloroplast] + 0.00342562 prot_P56779 [chloroplast] + 0.00150243 prot_P56781 [chloroplast] + 0.0025454 prot_P56782 [chloroplast] + 0.00239724 prot_P56790 [chloroplast] + 0.00163125 prot_P60129 [chloroplast] + 0.00139477 prot_P61839 [chloroplast] + 0.00161446 prot_P62095 [chloroplast] + 0.00152104 prot_P62100 [chloroplast] + 0.00138054 prot_P62109 [chloroplast] + 0.00172321 prot_P62113 [chloroplast] -> O2, oxygen [chloroplast] + 4 H+, proton [thylakoidLumen] + 2 Plastoquinol-9 [chloroplast]
   Genes: ATTanz_1_CG10300 and ATTanz_1_CG10430 and ATTanz_1_CG10930 and ATTanz_1_CG10940 and ATTanz_1_1G15490 and ATTanz_1_1G42390 and ATTanz_1_1G59910 and ATTanz_1_1G70640 and ATTanz_1_2G14190 and ATTanz_1_2G29960 and ATTanz_1_3G30260 and ATTanz_1_4G14150 and ATTanz_1_5G66040 and AtCg00070 and AtCg00080 and AtCg00220 and AtCg00270 and AtCg00300 and AtCg00550 and AtCg00560 and AtCg00570 and AtCg00580 and AtCg00690 and AtCg00700
   KEGG R09503; MetaNetX MNXR112923

Subsystem: Lightreactions